One subsystem of Parageobacillus_toebii_MAG_03_testmultiplegenomes (TheMEMOLab/SalmonMicrobialGenomeAtlas_SMGA), a genome-scale metabolic model of Parageobacillus toebii: 9 reactions and 10 genes.

1. Acetyl Coenzyme A C-Acetyltransferase, EC 2.3.1.9
   2 Acetyl-CoA ⇌ Acetoacetyl-CoA + Coenzyme A  (cytosol)
   Genes: (Parageobacillus_toebii_MAG_03__testmultiplegenomes.RAST.CDS.1828 or Parageobacillus_toebii_MAG_03__testmultiplegenomes.RAST.CDS.3043 or Parageobacillus_toebii_MAG_03__testmultiplegenomes.RAST.CDS.1219) or (Parageobacillus_toebii_MAG_03__testmultiplegenomes.RAST.CDS.3043 or Parageobacillus_toebii_MAG_03__testmultiplegenomes.RAST.CDS.1219)

2. anthranilate synthase, EC 4.1.3.27
   chorismate + L-glutamine → anthranilate + L-glutamate + proton + Pyruvate  (cytosol)
   Genes: Parageobacillus_toebii_MAG_03__testmultiplegenomes.RAST.CDS.374 and Parageobacillus_toebii_MAG_03__testmultiplegenomes.RAST.CDS.2245

3. anthranilate phosphoribosyltransferase, EC 2.4.2.18
   anthranilate + 5-Phospho-alpha-D-ribose 1-diphosphate → Diphosphate + N-(5-Phospho-D-ribosyl)anthranilate  (cytosol)
   Genes: Parageobacillus_toebii_MAG_03__testmultiplegenomes.RAST.CDS.375

4. phosphoribosylanthranilate isomerase, EC 5.3.1.24
   N-(5-Phospho-D-ribosyl)anthranilate ⇌ 1-(2-Carboxyphenylamino)-1-deoxy-D-ribulose 5-phosphate  (cytosol)
   Genes: Parageobacillus_toebii_MAG_03__testmultiplegenomes.RAST.CDS.377

5. indole-3-glycerol-phosphate synthase, EC 4.1.1.48
   1-(2-Carboxyphenylamino)-1-deoxy-D-ribulose 5-phosphate + proton → C-(3-Indolyl)-glycerol 3-phosphate + Carbon dioxide + Water  (cytosol)
   Genes: Parageobacillus_toebii_MAG_03__testmultiplegenomes.RAST.CDS.376

6. tryptophan synthase (indoleglycerol phosphate), EC 4.2.1.20
   C-(3-Indolyl)-glycerol 3-phosphate + L-serine → Glyceraldehyde 3-phosphate + Water + L-tryptophan  (cytosol)
   Genes: Parageobacillus_toebii_MAG_03__testmultiplegenomes.RAST.CDS.172 and Parageobacillus_toebii_MAG_03__testmultiplegenomes.RAST.CDS.173

7. (1S,2R)-1-C-(indol-3-yl)glycerol 3-phosphate
   C-(3-Indolyl)-glycerol 3-phosphate ⇌ Glyceraldehyde 3-phosphate + Indole  (cytosol)
   Genes: Parageobacillus_toebii_MAG_03__testmultiplegenomes.RAST.CDS.172 and Parageobacillus_toebii_MAG_03__testmultiplegenomes.RAST.CDS.173

8. tryptophan synthase (indole), EC 4.2.1.122, 4.2.1.20
   Indole + L-serine → Water + L-tryptophan  (cytosol)
   Genes: Parageobacillus_toebii_MAG_03__testmultiplegenomes.RAST.CDS.173 and Parageobacillus_toebii_MAG_03__testmultiplegenomes.RAST.CDS.172

9. anthranilate synthase 2, EC 4.1.3.27
   chorismate + Ammonium → anthranilate + Water + proton + Pyruvate  (cytosol)
   Genes: Parageobacillus_toebii_MAG_03__testmultiplegenomes.RAST.CDS.374 and Parageobacillus_toebii_MAG_03__testmultiplegenomes.RAST.CDS.2245

Genes: Parageobacillus_toebii_MAG_03__testmultiplegenomes.RAST.CDS.1828, Parageobacillus_toebii_MAG_03__testmultiplegenomes.RAST.CDS.3043, Parageobacillus_toebii_MAG_03__testmultiplegenomes.RAST.CDS.1219, Parageobacillus_toebii_MAG_03__testmultiplegenomes.RAST.CDS.375, Parageobacillus_toebii_MAG_03__testmultiplegenomes.RAST.CDS.374, Parageobacillus_toebii_MAG_03__testmultiplegenomes.RAST.CDS.2245, Parageobacillus_toebii_MAG_03__testmultiplegenomes.RAST.CDS.376, Parageobacillus_toebii_MAG_03__testmultiplegenomes.RAST.CDS.377, Parageobacillus_toebii_MAG_03__testmultiplegenomes.RAST.CDS.172, Parageobacillus_toebii_MAG_03__testmultiplegenomes.RAST.CDS.173

Subsystem: Tryptophan metabolism